CS_bin_1_pep (JianfengLiu1/Biohydrogen_GEMs_iMeta): Glycolysis / Gluconeogenesis
Organism: an organism or community that the file does not name
14 reactions and 21 genes.
The model file names no subsystems; reactions are grouped by the subsystem or pathway that their identifiers have in BiGG, VMH, KEGG or MetaCyc, so a group may be only a fragment of its pathway.

reaction | equation | compartment | EC | gene rule | PMID
Glycine-cleavage complex | Dihydrolipolprotein H2S2X + NAD+ → H+ + Lipoylprotein S2X + NADH | cytosol | 1.8.1.4 | CS_bin_1_GM000896 or (CS_bin_1_GM000896 and CS_bin_1_GM001509 and CS_bin_1_GM001514) | -
Hexokinase (D-glucose:ATP) | ATP + D-Glucose → ADP + D-Glucose 6-phosphate + H+ | cytosol | 2.7.1.1, 2.7.1.2 | CS_bin_1_GM001003 or CS_bin_1_GM001381 or CS_bin_1_GM002099 | -
Phosphoenolpyruvate carboxykinase (GTP) | GTP + Oxaloacetate → CO2 + GDP + Phosphoenolpyruvate | cytosol | 4.1.1.32 | CS_bin_1_GM001824 | -
Pyruvate kinase | ADP + H+ + Phosphoenolpyruvate → ATP + Pyruvate | cytosol | 2.7.1.40 | CS_bin_1_GM000165 or CS_bin_1_GM000369 | -
Pyruvate dehydrogenase | CoA + NAD+ + Pyruvate → Acetyl-CoA + CO2 + NADH | cytosol | 1.2.1.51, 1.2.4.1, 1.8.1.4, 2.3.1.12 | CS_bin_1_GM000024 or CS_bin_1_GM000896 or CS_bin_1_GM001141 or (CS_bin_1_GM001141 and CS_bin_1_GM001142) or (CS_bin_1_GM000896 and CS_bin_1_GM001141 and CS_bin_1_GM001142) or (CS_bin_1_GM001141 and CS_bin_1_GM001142 and CS_bin_1_GM001143) | -
Pyruvate-ferredoxin oxidoreductase | CoA + 2 Oxidized ferredoxin + Pyruvate → Acetyl-CoA + CO2 + 2 Reduced ferredoxin + H+ | cytosol | 1.2.7.1, 1.2.7.11 | CS_bin_1_GM001054 | -
Phosphofructokinase | ATP + D-Fructose 6-phosphate → ADP + D-Fructose 1,6-bisphosphate + H+ | cytosol | 2.7.1.11 | CS_bin_1_GM000412 | -
Fructose-bisphosphate aldolase | D-Fructose 1,6-bisphosphate ⇌ Dihydroxyacetone phosphate + Glyceraldehyde 3-phosphate | cytosol | 4.1.2.13 | CS_bin_1_GM001630 | -
Triose-phosphate isomerase | Dihydroxyacetone phosphate ⇌ Glyceraldehyde 3-phosphate | cytosol | 5.3.1.1 | CS_bin_1_GM000038 | -
Glyceraldehyde-3-phosphate dehydrogenase | Glyceraldehyde 3-phosphate + NAD+ + Phosphate ⇌ 3-Phospho-D-glyceroyl phosphate + H+ + NADH | cytosol | 1.2.1.12, 1.2.1.59 | CS_bin_1_GM000006 or CS_bin_1_GM000007 | -
Glyceraldehyde-3-phosphate dehydrogenase (NAD(P)+) (phosphorylating) | 3-Phospho-D-glyceroyl phosphate + H+ + NADPH → Glyceraldehyde 3-phosphate + NADP+ + Phosphate | cytosol | 1.2.1.13, 1.2.1.59 | CS_bin_1_GM001072 | -
GD3P2 | Glyceraldehyde 3-phosphate + H2O + NADP+ → 3-Phospho-D-glycerate + 2 H+ + NADPH | cytosol | - | CS_bin_1_GM001072 | -
Phosphoglycerate kinase | 3-Phospho-D-glycerate + ATP ⇌ 3-Phospho-D-glyceroyl phosphate + ADP | cytosol | 2.7.2.3 | CS_bin_1_GM000038 | -
Phosphoglycerate mutase | D-Glycerate 2-phosphate ⇌ 3-Phospho-D-glycerate | cytosol | 5.4.2.1, 5.4.2.11, 5.4.2.12 | CS_bin_1_GM001893 | -